Valine, leucine and isoleucine degradation - Polynucleobacter sp. KF022
KEGG pathway polk00280
Organism: Polynucleobacter sp. KF022 (Prokaryotes > Bacteria > Betaproteobacteria > Polynucleobacter)
Derived from the reference map by orthology, which does not show that the pathway is active here.
Only part of this genome's gene assignments is listed here.
Class: Metabolism > Amino acid metabolism

Reactions:
  L-Leucine <=> 4-Methyl-2-oxopentanoate. L-Leucine + 2-Oxoglutarate <=> 4-Methyl-2-oxopentanoate + L-Glutamate (R01090, EC 2.6.1.42). Catalysed by branched-chain amino acid aminotransferase: ilvE (PKF022_16270).
  Enzyme N6-(dihydrolipoyl)lysine => Enzyme N6-(lipoyl)lysine. Enzyme N6-(dihydrolipoyl)lysine + NAD+ <=> Enzyme N6-(lipoyl)lysine + NADH + H+ (R07618, EC 1.8.1.4). Catalysed by dihydrolipoyl dehydrogenase: lpd (PKF022_07680), odhL (PKF022_08670).
  Propanoyl-CoA => (S)-Methylmalonyl-CoA. ATP + Propanoyl-CoA + HCO3- <=> ADP + Orthophosphate + (S)-Methylmalonyl-CoA (R01859, EC 6.4.1.3). Catalysed by propionyl-CoA carboxylase alpha subunit: pccA (PKF022_09300); propionyl-CoA carboxylase beta subunit: PKF022_09290.
  2-Methylbut-2-enoyl-CoA => (2S,3S)-3-Hydroxy-2-methylbutanoyl-CoA. (2S,3S)-3-Hydroxy-2-methylbutanoyl-CoA <=> 2-Methylbut-2-enoyl-CoA + H2O (R04204, EC 4.2.1.17). Catalysed by enoyl-CoA hydratase: paaF (PKF022_01530).
  2-Methylprop-2-enoyl-CoA => (S)-3-Hydroxyisobutyryl-CoA. 2-Methylprop-2-enoyl-CoA + H2O <=> (S)-3-Hydroxyisobutyryl-CoA (R04224, EC 4.2.1.17). Catalysed by enoyl-CoA hydratase: paaF.
  (S)-3-Hydroxyisobutyrate <=> (S)-Methylmalonate semialdehyde. (S)-3-Hydroxyisobutyrate + NAD+ <=> (S)-Methylmalonate semialdehyde + NADH + H+ (R05066, EC 1.1.1.31). Catalysed by 3-hydroxyisobutyrate dehydrogenase: mmsB (PKF022_06680).
  3-Methylcrotonyl-CoA <=> 3-Hydroxyisovaleryl-CoA. 3-Hydroxyisovaleryl-CoA <=> 3-Methylcrotonyl-CoA + H2O (R04137, EC 4.2.1.17). Catalysed by enoyl-CoA hydratase: paaF.
  L-Valine <=> 3-Methyl-2-oxobutanoic acid. L-Valine + 2-Oxoglutarate <=> 3-Methyl-2-oxobutanoic acid + L-Glutamate (R01214, EC 2.6.1.42). Catalysed by branched-chain amino acid aminotransferase: ilvE.
  2-Methyl-3-oxopropanoate => Propanoyl-CoA. 2-Methyl-3-oxopropanoate + CoA + NAD+ <=> Propanoyl-CoA + CO2 + NADH + H+ (R00922, EC 1.2.1.27). Catalysed by malonate-semialdehyde dehydrogenase (acetylating) / methylmalonate-semialdehyde dehydrogenase: mmsA (PKF022_10220).
  L-Isoleucine <=> (S)-3-Methyl-2-oxopentanoic acid. L-Isoleucine + 2-Oxoglutarate <=> (S)-3-Methyl-2-oxopentanoic acid + L-Glutamate (R02199, EC 2.6.1.42). Catalysed by branched-chain amino acid aminotransferase: ilvE.
